Demand in an organism or community that the file does not name
Subsystem of pairedModel_1A01_Kbase.sbml_5D01_Kbase (ashi198/FBA_analysis), a genome-scale metabolic model of an organism or community that the file does not name. It holds 2 reactions.
The model file names no subsystems; reactions are grouped by the subsystem or pathway that their identifiers have in BiGG, VMH, KEGG or MetaCyc, so a group may be only a fragment of its pathway.

Boundary reactions, cytosol_0, leaves the system: Biomass; Biomass.